Gut microbiome atlas model msp_1188: genome-scale metabolic model of Ruminococcaceae bacterium CIM:MAG 577 (metagenomic species pangenome msp_1188)
An automatically built model of a metagenomic species pangenome from the Human Gut Microbiome Atlas. It has no gene rules.

The model has 1157 reactions, 1226 metabolites and 0 genes. Metabolites by compartment: cytosol 1088, boundary 134, extracellular 3, extracellularC 1.
The model file names no subsystems; reactions are grouped by the subsystem or pathway that their identifiers have in BiGG, VMH, KEGG or MetaCyc, so a group may be only a fragment of its pathway.

Subsystems (reactions, genes):
- Reactions with no subsystem: 279, 0
- Transport: 146, 0
- Exchange and demand reactions: 127, 0
- Purine metabolism: 54, 0
- Pyrimidine metabolism: 48, 0
- Galactose metabolism: 19, 0
- Arginine and proline metabolism: 18, 0
- Aminoacyl-tRNA biosynthesis: 18, 0
- Cysteine and methionine metabolism: 17, 0
- Glycolysis / Gluconeogenesis: 17, 0
- Terpenoid backbone biosynthesis: 15, 0
- Porphyrin and chlorophyll metabolism: 14, 0
- Nicotinate and nicotinamide metabolism: 14, 0
- Pentose phosphate pathway: 14, 0
- Amino sugar and nucleotide sugar metabolism: 12, 0
- Glycerolipid metabolism: 12, 0
- Starch and sucrose metabolism: 11, 0
- Alanine, aspartate and glutamate metabolism: 11, 0
- Pyruvate metabolism: 11, 0
- Glycine, serine and threonine metabolism: 11, 0
- Phenylalanine, tyrosine and tryptophan biosynthesis: 11, 0
- Butanoate metabolism: 11, 0
- Drug metabolism - other enzymes: 11, 0
- Steroid hormone biosynthesis: 10, 0
- Lysine biosynthesis: 10, 0
- Fatty acid biosynthesis: 9, 0
- Pantothenate and CoA biosynthesis: 8, 0
- Glyoxylate and dicarboxylate metabolism: 8, 0
- Peptidoglycan biosynthesis: 8, 0
- Vitamin B6 metabolism: 7, 0
- Citrate cycle (TCA cycle): 7, 0
- Thiamine metabolism: 7, 0
- Tryptophan metabolism: 7, 0
- Ubiquinone and other terpenoid-quinone biosynthesis: 7, 0
- Streptomycin biosynthesis: 6, 0
- Fructose and mannose metabolism: 6, 0
- Propanoate metabolism: 6, 0
- Inositol phosphate metabolism: 6, 0
- One carbon pool by folate: 5, 0
- Valine, leucine and isoleucine biosynthesis: 5, 0
- Sphingolipid metabolism: 5, 0
- Cyanoamino acid metabolism: 5, 0
- Lipopolysaccharide biosynthesis: 5, 0
- Chloroalkane and chloroalkene degradation: 5, 0
- Methane metabolism: 4, 0
- Nitrogen metabolism: 4, 0
- Riboflavin metabolism: 4, 0
- Phenylalanine metabolism: 4, 0
- Glutathione metabolism: 4, 0
- Glycerophospholipid metabolism: 4, 0
- Histidine metabolism: 4, 0
- Selenocompound metabolism: 4, 0
- Primary bile acid biosynthesis: 4, 0
- D-Glutamine and D-glutamate metabolism: 3, 0
- Pentose and glucuronate interconversions: 3, 0
- Folate biosynthesis: 3, 0
- D-Arginine and D-ornithine metabolism: 3, 0
- Phenylpropanoid biosynthesis: 3, 0
- Ascorbate and aldarate metabolism: 3, 0
- Fatty Acid Degradation: 3, 0
- alpha-Linolenic acid metabolism: 3, 0
- D-Alanine metabolism: 2, 0
- Synthesis and degradation of ketone bodies: 2, 0
- Carbon fixation in photosynthetic organisms: 2, 0
- Aminobenzoate degradation: 2, 0
- L-idonate degradation: 2, 0
- Lysine degradation: 2, 0
- Phosphonate and phosphinate metabolism: 2, 0
- Naphthalene degradation: 2, 0
- Penicillin and cephalosporin biosynthesis: 2, 0
- superoxide radicals degradation: 1, 0
- Taurine and hypotaurine metabolism: 1, 0
- Sulfur metabolism: 1, 0
- S-methyl-5-thio-alpha-D-ribose 1-phosphate degradation II: 1, 0
- sorbitol biosynthesis II: 1, 0
- beta-Alanine metabolism: 1, 0
- choline-O-sulfate degradation: 1, 0
- sedoheptulose bisphosphate bypass: 1, 0
- Caprolactam degradation: 1, 0
- C5-Branched dibasic acid metabolism: 1, 0
- L-lysine biosynthesis I: 1, 0
- Benzoate degradation: 1, 0
- methylglyoxal degradation VI: 1, 0
- superpathway of seleno-compound metabolism: 1, 0
- Valine, leucine and isoleucine degradation: 1, 0
- lactose degradation II: 1, 0
- Tyrosine metabolism: 1, 0
- Chlorocyclohexane and chlorobenzene degradation: 1, 0
- poly(ribitol phosphate) wall teichoic acid biosynthesis I (B. subtilis): 1, 0
- Limonene and pinene degradation: 1, 0
- Isoflavonoid biosynthesis: 1, 0
- Biosynthesis of ansamycins: 1, 0
- oxalate degradation II: 1, 0
- N-Glycan biosynthesis: 1, 0
- Ether lipid metabolism: 1, 0
- Glycosphingolipid biosynthesis - ganglio series: 1, 0
- vancomycin resistance I: 1, 0
- Biosynthesis of unsaturated fatty acids: 1, 0
- Styrene degradation: 1, 0
- Geraniol degradation: 1, 0
- superpathway of phospholipid biosynthesis I (bacteria): 1, 0
- fructoselysine and psicoselysine degradation: 1, 0
- 1,5-anhydrofructose degradation: 1, 0
- ketogluconate metabolism: 1, 0
- ATP biosynthesis: 1, 0
- L-leucine degradation I: 1, 0

Biomass reaction Biomass_Bacteria: 54.613 H2O + 59.98 ATP + 0.001787 NAD + 4.5e-05 NADH + 0.000335 NADPH + 0.000112 NADP + 0.000168 CoA + 0.01128 NH3 + 0.000223 FAD + 0.000223 Pyridoxal phosphate + 0.000223 S-Adenosyl-L-methionine + 0.000279 Acetyl-CoA + 0.2557 L-Glutamate + 0.000223 Heme + 0.003008 Mn2+ + 0.5953 Glycine + 0.003008 Zn2+ + 0.4991 L-Alanine + 0.2091 GTP + 0.3334 L-Lysine + 0.2342 L-Aspartate + 0.000223 GSH + 0.00376 Sulfate + 0.2874 L-Arginine + 0.1298 CTP + 0.2557 L-Glutamine + 0.2097 L-Serine + 0.000223 TPP + 0.003008 Cu2+ + 0.1493 L-Methionine + 0.1401 UTP + 0.004512 Ca2+ + 0.05523 L-Tryptophan + 0.18 L-Phenylalanine + 0.134 L-Tyrosine + 3.1e-05 Malonyl-CoA + 9.8e-05 Succinyl-CoA + 0.08899 L-Cysteine + 0.000223 Tetrahydrofolate + 0.004512 Cl- + 0.4378 L-Leucine + 0.02481 dATP + 0.03327 Putrescine + 0.0921 L-Histidine + 0.000223 5-10-Methylenetetrahydrofolate + 0.2148 L-Proline + 0.2342 L-Asparagine + 0.003008 Co2+ + 0.4119 L-Valine + 0.2465 L-Threonine + 0.000223 10-Formyltetrahydrofolate + 0.000223 Chorismate + 0.000223 Riboflavin + 0.02561 dGTP + 0.007519 Mg + 0.006744 Spermidine + 0.2823 L-Isoleucine + 0.000223 5-Methyltetrahydrofolate + 0.02561 dCTP + 0.02481 TTP + 0.000223 Siroheme + 5.5e-05 Bactoprenyl diphosphate + 0.006767 Fe2+ + 0.006767 fe3 + 0.001345 two linked disacharide tripeptide murein units (uncrosslinked, middle of chain) + 0.000605 two disacharide linked murein units, tripeptide crosslinked tetrapeptide (A2pm->D-ala) (middle of chain) + 0.005381 two linked disacharide tetrapeptide murein units (uncrosslinked, middle of chain) + 0.005448 two disacharide linked murein units, tetrapeptide corsslinked tetrapeptide (A2pm->D-ala) (middle of chain) + 0.000673 three disacharide linked murein units (tetrapeptide crosslinked tetrapeptide (A2pm->D-ala) & tetrapeptide corsslinked tetrapeptide (A2pm->D-ala)) (middle of chain) => 59.81 ADP + 58.8062 Phosphate + 0.7498 PPi + 59.81 H+ + Biomass